Fatty acid elongation in an organism or community that the file does not name
Subsystem of gapfilled_cpd00087_c0 (C-CoMP-STC/GEM-mit1002), a genome-scale metabolic model of an organism or community that the file does not name. It holds 15 reactions and 11 genes.
The model file names no subsystems; reactions are grouped by the subsystem or pathway that their identifiers have in BiGG, VMH, KEGG or MetaCyc, so a group may be only a fragment of its pathway.

1. Hexanoyl-CoA:acetyl-CoA C-acyltransferase (rxn03248_c0), EC 2.3.1.16
   Acetyl-CoA + Hexanoyl-CoA <=> CoA + 3-Oxooctanoyl-CoA  (cytosol)
   Genes: 1682 or 554 or 1247 or 1607

2. (S)-Hydroxydecanoyl-CoA hydro-lyase (rxn03245_c0), EC 4.2.1.17, 4.2.1.74
   (S)-Hydroxydecanoyl-CoA <=> H2O + (2E)-Decenoyl-CoA  (cytosol)
   Genes: 1273 or 555 or 2174 or 1681 or 1248 or 2481

3. (S)-3-Hydroxydodecanoyl-CoA hydro-lyase (rxn02911_c0), EC 4.2.1.17, 4.2.1.74
   (S)-3-Hydroxydodecanoyl-CoA <=> H2O + (2E)-Dodecenoyl-CoA  (cytosol)
   Genes: 1273 or 555 or 2174 or 1681 or 1248 or 2481

4. (S)-3-Hydroxyhexadecanoyl-CoA hydro-lyase (rxn03240_c0), EC 4.2.1.17, 4.2.1.74
   (S)-3-Hydroxyhexadecanoyl-CoA <=> H2O + (2E)-Hexadecenoyl-CoA  (cytosol)
   Genes: 1273 or 555 or 2174 or 1681 or 1248 or 2481

5. Octanoyl-CoA:acetyl-CoA C-acyltransferase (rxn02680_c0), EC 2.3.1.16
   Acetyl-CoA + Octanoyl-CoA <=> CoA + 3-Oxodecanoyl-CoA  (cytosol)
   Genes: 1682 or 554 or 1247 or 1682 or 554 or 1247 or 1607

6. myristoyl-CoA:acetylCoA C-myristoyltransferase (rxn02804_c0), EC 2.3.1.155, 2.3.1.16
   Acetyl-CoA + Myristoyl-CoA <=> CoA + 3-Oxopalmitoyl-CoA  (cytosol)
   Genes: 1682 or 554 or 1247 or 1607

7. (S)-3-Hydroxyhexadecanoyl-CoA:NAD+ oxidoreductase (rxn03239_c0), EC 1.1.1.211, 1.1.1.35
   NAD + (S)-3-Hydroxyhexadecanoyl-CoA <=> NADH + H+ + 3-Oxopalmitoyl-CoA  (cytosol)

8. (S)-Hydroxyoctanoyl-CoA hydro-lyase (rxn03247_c0), EC 4.2.1.17, 4.2.1.74
   (S)-Hydroxyoctanoyl-CoA <=> H2O + (2E)-Octenoyl-CoA  (cytosol)
   Genes: 1273 or 555 or 2174 or 1681 or 1248 or 2481

9. Decanoyl-CoA:acetyl-CoA C-acyltransferase (rxn03243_c0), EC 2.3.1.16
   Acetyl-CoA + Decanoyl-CoA <=> CoA + 3-Oxododecanoyl-CoA  (cytosol)
   Genes: 1682 or 554 or 1247 or 1682 or 554 or 1247 or 1607

10. (S)-Hydroxyhexanoyl-CoA:NAD+ oxidoreductase (rxn03249_c0), EC 1.1.1.211, 1.1.1.35
   NAD + (S)-Hydroxyhexanoyl-CoA <=> NADH + H+ + 3-Oxohexanoyl-CoA  (cytosol)
   Genes: 1681 or 1248 or 555

11. butanoyl-CoA:acetyl-CoA C-butanoyltransferase (rxn00874_c0), EC 2.3.1.16, 2.3.1.9
   Acetyl-CoA + Butyryl-CoA <=> CoA + 3-Oxohexanoyl-CoA  (cytosol)
   Genes: 1682 or 554 or 1247 or 1682 or 1607

12. Palmitoyl-CoA hydrolase (rxn00943_c0), EC 3.1.2.2, 3.1.2.22
   H2O + Palmitoyl-CoA => CoA + H+ + Palmitate  (cytosol)
   Genes: 1938

13. (S)-3-Hydroxytetradecanoyl-CoA hydro-lyase (rxn03241_c0), EC 4.2.1.17, 4.2.1.74
   (S)-3-Hydroxytetradecanoyl-CoA <=> H2O + (2E)-Tetradecenoyl-CoA  (cytosol)
   Genes: 1273 or 555 or 2174 or 1681 or 1248 or 2481

14. (S)-Hydroxyhexanoyl-CoA hydro-lyase (rxn03250_c0), EC 4.2.1.-, 4.2.1.17, 4.2.1.74
   (S)-Hydroxyhexanoyl-CoA <=> H2O + (2E)-Hexenoyl-CoA  (cytosol)
   Genes: 1273 or 555 or 2174 or 1681 or 1248 or 2481

15. Lauroyl-CoA:acetyl-CoA C-acyltransferase (rxn06510_c0), EC 2.3.1.16
   Acetyl-CoA + Lauroyl-CoA <=> CoA + 3-Oxotetradecanoyl-CoA  (cytosol)
   Genes: 1607 or 1682 or 554 or 1247 or 1682 or 554 or 1247